YK0002 (franciscozorrilla/melanie_screen_GEMs): Tyrosine, Tryptophan, and Phenylalanine Metabolism
Organism: an organism or community that the file does not name
20 reactions and 24 genes.
The model file names no subsystems; reactions are grouped by the subsystem or pathway that their identifiers have in BiGG, VMH, KEGG or MetaCyc, so a group may be only a fragment of its pathway.

- D-Erythrose 4-phosphate + H2O + Phosphoenolpyruvate -> 2-Dehydro-3-deoxy-D-arabino-heptonate 7-phosphate + Phosphate in the cytosol. 3-deoxy-D-arabino-heptulosonate 7-phosphate synthetase (EC 2.5.1.54), encoded by NZ_CP030105_1_529.
- 2-Dehydro-3-deoxy-D-arabino-heptonate 7-phosphate -> 3-Dehydroquinate + Phosphate in the cytosol. 3-dehydroquinate synthase (EC 4.2.3.4), encoded by NZ_CP030105_1_530.
- 3-Dehydroquinate -> 3-Dehydroshikimate + H2O in the cytosol. 3-dehydroquinate dehydratase, irreversible (EC 4.2.1.10), encoded by NZ_CP030105_1_2507 or NZ_CP030105_1_852.
- 3-Dehydroshikimate + H+ + NADPH <-> NADP+ + Shikimate in the cytosol. Shikimate dehydrogenase (EC 1.1.1.282), encoded by NZ_CP030105_1_2508 or NZ_CP030105_1_2511.
- ATP + Shikimate -> ADP + H+ + Shikimate 5-phosphate in the cytosol. Shikimate kinase (EC 2.7.1.71), encoded by NZ_CP030105_1_1387.
- Phosphoenolpyruvate + Shikimate 5-phosphate <-> 5-O-(1-Carboxyvinyl)-3-phosphoshikimate + Phosphate in the cytosol. 3-phosphoshikimate 1-carboxyvinyltransferase (EC 2.5.1.19), encoded by NZ_CP030105_1_1389.
- 5-O-(1-Carboxyvinyl)-3-phosphoshikimate -> Chorismate + Phosphate in the cytosol. Chorismate synthase (EC 4.2.3.5), encoded by NZ_CP030105_1_1391.
- Chorismate + L-Glutamine -> Anthranilate + L-Glutamate + H+ + Pyruvate in the cytosol. Anthranilate synthase (EC 4.1.3.27), encoded by NZ_CP030105_1_1017 or NZ_CP030105_1_1018 or NZ_CP030105_1_2767 or (NZ_CP030105_1_1017 and NZ_CP030105_1_1018).
- Anthranilate + 5-Phospho-alpha-D-ribose 1-diphosphate -> Diphosphate + N-(5-Phospho-D-ribosyl)anthranilate in the cytosol. Anthranilate phosphoribosyltransferase (EC 2.4.2.18), encoded by NZ_CP030105_1_1018 or NZ_CP030105_1_1019.
- N-(5-Phospho-D-ribosyl)anthranilate -> 1-(2-Carboxyphenylamino)-1-deoxy-D-ribulose 5-phosphate in the cytosol. Phosphoribosylanthranilate isomerase (irreversible) (EC 5.3.1.24), encoded by NZ_CP030105_1_1021.
- 1-(2-Carboxyphenylamino)-1-deoxy-D-ribulose 5-phosphate + H+ -> C'-(3-Indolyl)-glycerol 3-phosphate + CO2 + H2O in the cytosol. Indole-3-glycerol-phosphate synthase (EC 4.1.1.48), encoded by NZ_CP030105_1_1020.
- C'-(3-Indolyl)-glycerol 3-phosphate + L-Serine -> Glyceraldehyde 3-phosphate + H2O + L-Tryptophan in the cytosol. Tryptophan synthase (indoleglycerol phosphate) (EC 4.2.1.20), encoded by NZ_CP030105_1_1022 or NZ_CP030105_1_1023 or (NZ_CP030105_1_1022 and NZ_CP030105_1_1023).
- C'-(3-Indolyl)-glycerol 3-phosphate -> Glyceraldehyde 3-phosphate + Indole in the cytosol. Tryptophan synthase (indoleglycerol phosphate) (EC 4.2.1.20), encoded by NZ_CP030105_1_1022 or NZ_CP030105_1_1023.
- Indole + L-Serine -> H2O + L-Tryptophan in the cytosol. Tryptophan synthase (indole) (EC 4.2.1.20), encoded by NZ_CP030105_1_1022.
- 2-Oxoglutarate + L-Phenylalanine <-> L-Glutamate + Phenylpyruvate in the cytosol. Phenylalanine transaminase (EC 2.6.1.9), encoded by NZ_CP030105_1_1757 or NZ_CP030105_1_1762 or NZ_CP030105_1_1855 or NZ_CP030105_1_2290 or NZ_CP030105_1_827 or NZ_CP030105_1_829.
- 2-Oxoglutarate + L-Tyrosine <-> 3-(4-Hydroxyphenyl)pyruvate + L-Glutamate in the cytosol. Tyrosine transaminase (EC 2.6.1.1, 2.6.1.5, 2.6.1.57), encoded by NZ_CP030105_1_1757 or NZ_CP030105_1_1762 or NZ_CP030105_1_1855 or NZ_CP030105_1_829.
- Chorismate -> Prephenate in the cytosol. Chorismate mutase (EC 5.4.99.5), encoded by NZ_CP030105_1_529.
- NAD+ + Prephenate -> 3-(4-Hydroxyphenyl)pyruvate + CO2 + NADH in the cytosol. Prephenate dehydrogenase (EC 1.3.1.12), encoded by NZ_CP030105_1_1388.
- H+ + Prephenate -> CO2 + H2O + Phenylpyruvate in the cytosol. Prephenate dehydratase (EC 4.2.1.91), no gene assigned.
- NAD+ + Quinate <-> 3-Dehydroquinate + 2 H+ + NADH in the cytosol. Quinate dehydrogenase (EC 1.1.1.282), encoded by NZ_CP030105_1_2511.